Cardiolipin Biosynthesis CL(8:0/14:0/i-16:0/19:0) (SMP0309152)

Organism: Mus musculus
Category: Metabolite Pathway / Metabolic

Summary
Cardiolipin (CL) is an important component of the inner mitochondrial membrane where it constitutes about 20% of the total lipid composition. It is essential for the optimal function of numerous enzymes that are involved in mitochondrial energy metabolism (Wikipedia). Cardiolipin biosynthesis occurs mainly in the mitochondria, but there also exists an alternative synthesis route for CDP-diacylglycerol that takes place in the endoplasmic reticulum. This second route may supplement this pathway. All membrane-localized enzymes are coloured dark green in the image. First, dihydroxyacetone phosphate (or glycerone phosphate) from glycolysis is used by the cytosolic enzyme glycerol-3-phosphate dehydrogenase [NAD(+)] to synthesize sn-glycerol 3-phosphate. Second, the mitochondrial outer membrane enzyme glycerol-3-phosphate acyltransferase esterifies an acyl-group to the sn-1 position of sn-glycerol 3-phosphate to form 1-acyl-sn-glycerol 3-phosphate (lysophosphatidic acid or LPA). Third, the enzyme 1-acyl-sn-glycerol-3-phosphate acyltransferase converts LPA into phosphatidic acid (PA or 1,2-diacyl-sn-glycerol 3-phosphate) by esterifying an acyl-group to the sn-2 position of the glycerol backbone. PA is then transferred to the inner mitochondrial membrane to continue cardiolipin synthesis. Fourth, magnesium-dependent phosphatidate cytidylyltransferase catalyzes the conversion of PA into CDP-diacylglycerol. Fifth, CDP-diacylglycerol--glycerol-3-phosphate 3-phosphatidyltransferase synthesizes phosphatidylglycerophosphate (PGP). Sixth, phosphatidylglycerophosphatase and protein-tyrosine phosphatase dephosphorylates PGP to form phosphatidylglycerol (PG). Last, cardiolipin synthase catalyzes the synthesis of cardiolipin by transferring a phosphatidyl group from a second CDP-diacylglycerol to PG. It requires a divalent metal cation cofactor.

References
PMID 3027100, PMID 3755721, PMID 3015943, PMID 1721057, PMID 16682971, PMID 16141072